caffeine degradation III (bacteria, via demethylation) in Ectocarpus
Subsystem of fwgem Ectocarpus sp6 SP, a genome-scale metabolic model of Ectocarpus. It holds 5 reactions and 5 genes.

reaction | equation | compartment | EC | gene rule | PMID
theobromine N3-demethylase (NADH) | theobromine + NAD(P)H + dioxygen + H+ → 7-methylxanthine + NAD(P)+ + formaldehyde + H2O | cytosol | - | predicted_E_siliculosus_1a_M_contig595_13798_1_vs_Ecto-sp6_S_contig133 | -
rxn07755 | 7-methylxanthine + NAD(P)H + dioxygen + H+ → xanthine + NAD(P)+ + formaldehyde + H2O | cytosol | - | Ecto_sp6_S_contig9_18172_1 | -
xanthine:NAD+ oxidoreductase | xanthine + NAD+ + H2O ⇌ urate + NADH + H+ | cytosol | - | (Ecto_sp6_S_contig2_5916_1) or (Ecto_sp6_S_contig21_6522_1 and Ecto_sp6_S_contig2_5983_1) | -
Xanthine:oxygen oxidoreductase | H2O + xanthine + dioxygen → urate + hydrogen peroxide | cytosol | - | Ecto_sp6_S_contig2_5916_1 | -
caffeine N3-demethylase (NADPH) | caffeine + NAD(P)H + dioxygen + H+ → paraxanthine + NAD(P)+ + formaldehyde + H2O | cytosol | - | predicted_E_siliculosus_1a_M_contig595_13798_1_vs_Ecto-sp6_S_contig133 | -

Genes: predicted_E_siliculosus_1a_M_contig595_13798_1_vs_Ecto-sp6_S_contig133, Ecto_sp6_S_contig9_18172_1, Ecto_sp6_S_contig2_5916_1, Ecto_sp6_S_contig21_6522_1, Ecto_sp6_S_contig2_5983_1